Path2Models BMID000000142327: Thiamine metabolism
Organism: Staphylococcus aureus M1
7 reactions and 8 genes.
The model assigns no subsystems; reactions are grouped by the KEGG pathway of their KEGG reaction, so a group may be only a fragment of its pathway. Arrows are two-way because the pipeline did not curate directions.

- H2O + Thiamine <=> H(+) + 4-amino-5-hydroxymethyl-2-methylpyrimidine + 5-(2-hydroxyethyl)-4-methylthiazole in the intracellular. Thiamin hydrolase (EC 3.5.99.2), encoded by BN843_21310.
- H(+) + ADP + 4-amino-2-methyl-5-phosphonatomethylpyrimidine(2-) <=> ATP + 4-amino-5-hydroxymethyl-2-methylpyrimidine in the intracellular. ATP:4-amino-5-hydroxymethyl-2-methylpyrimidine 5-phosphotransferase (EC 2.7.1.49), encoded by BN843_21300.
- H(+) + ADP + 4-methyl-5-(2-phosphonatooxyethyl)thiazole(2-) <=> ATP + 5-(2-hydroxyethyl)-4-methylthiazole in the intracellular. ATP:4-methyl-5-(2-hydroxyethyl)-thiazole 2-phosphotransferase (EC 2.7.1.50), encoded by BN843_21290.
- L-cysteine zwitterion + [Enzyme]-cysteine <=> L-alanine zwitterion + [Enzyme]-S-sulfanylcysteine in the intracellular. L-cysteine:[ThiI] sulfurtransferase (EC 2.8.1.7), encoded by BN843_16240 or BN843_17190 or BN843_8200.
- [Enzyme]-S-sulfanylcysteine + C15813 <=> C15814 in the intracellular. R07461, encoded by BN843_17180.
- 2-Methyl-4-amino-5-hydroxymethylpyrimidine diphosphate + ADP <=> ATP + 4-amino-2-methyl-5-phosphonatomethylpyrimidine(2-) in the intracellular. ATP:4-amino-2-methyl-5-phosphomethylpyrimidine phosphotransferase (EC 2.7.4.7), encoded by BN843_21300.
- H(+) + 2-Methyl-4-amino-5-hydroxymethylpyrimidine diphosphate + 4-methyl-5-(2-phosphonatooxyethyl)thiazole(2-) <=> diphosphate(3-) + thiamine(1+) monophosphate(2-) in the intracellular. 2-methyl-4-amino-5-hydroxymethylpyrimidine-diphosphate:4-methyl-5-(2-phosphoethyl)-thiazole 2-methyl-4-aminopyridine-5-methenyltransferase (EC 2.5.1.3), encoded by BN843_21280.

Genes: BN843_21310, BN843_17180, BN843_16240, BN843_17190, BN843_8200, BN843_21290, BN843_21300, BN843_21280